Skeletal Muscle ['T1(81461)'] (ACabbia/tissueModels-distance): N-Glycan biosynthesis
Organism: an organism or community that the file does not name
49 reactions and 18 genes.
The model file names no subsystems; reactions are grouped by the subsystem or pathway that their identifiers have in BiGG, VMH, KEGG or MetaCyc, so a group may be only a fragment of its pathway.

1. GDPmannose:chitobiosyldiphosphodolichol beta-D-mannosyltransferase (uterus)
   N,N'-diacetylchitobiosyldiphosphodolichol + GDP-alpha-D-mannose(2-) => GDP(3-) + H+ + beta-D-mannosyldiacetylchitobiosyldiphosphodolichol  (cytoplasm)

2. Glycolipid 1,3-alpha-D-mannosyltransferase (uterus)
   GDP-alpha-D-mannose(2-) + beta-D-mannosyldiacetylchitobiosyldiphosphodolichol => GDP(3-) + H+ + alpha-D-mannosyl-beta-D-mannosyldiacetylchitobiosyldiphosphodolichol  (cytoplasm)

3. Glycolipid 1,6-alpha-D-mannosyltransferase (uterus)
   GDP-alpha-D-mannose(2-) + alpha-D-mannosyl-beta-D-mannosyldiacetylchitobiosyldiphosphodolichol => GDP(3-) + H+ + (alpha-D-mannosyl)2-beta-D-mannosyldiacetylchitobiosyldiphosphodolichol  (cytoplasm)

4. Glycolipid 1,2-alpha-D-mannosyltransferase (uterus)
   GDP-alpha-D-mannose(2-) + (alpha-D-mannosyl)2-beta-D-mannosyldiacetylchitobiosyldiphosphodolichol => GDP(3-) + H+ + (alpha-D-mannosyl)(3)-beta-D-mannosyldiacetylchitobiosyldiphosphodolichol  (cytoplasm)

5. Glycolipid 1,2-alpha-D-mannosyltransferase (uterus)
   GDP-alpha-D-mannose(2-) + (alpha-D-mannosyl)(3)-beta-D-mannosyldiacetylchitobiosyldiphosphodolichol => GDP(3-) + H+ + (alpha-D-mannosyl)(4)-beta-D-mannosyldiacetylchitobiosyldiphosphodolichol  (cytoplasm)

6. m4mpdol flippase
   (alpha-D-mannosyl)(4)-beta-D-mannosyldiacetylchitobiosyldiphosphodolichol [cytoplasm] => (alpha-D-mannosyl)(4)-beta-D-mannosyldiacetylchitobiosyldiphosphodolichol [endoplasmic reticulum]

7. dolichyl-phosphate-mannose-glycolipid alpha-mannosyltransferase (uterus)
   dolichyl D-mannosyl phosphate + (alpha-D-mannosyl)(4)-beta-D-mannosyldiacetylchitobiosyldiphosphodolichol => dolichyl phosphate(2-) + 2 H+ + (alpha-D-mannosyl)(5)-beta-D-mannosyldiacetylchitobiosyldiphosphodolichol  (endoplasmic reticulum)

8. dolichol phosphate flippase (uterus)
   dolichyl phosphate(2-) [endoplasmic reticulum] => dolichyl phosphate(2-) [cytoplasm]

9. Dolichyl-phosphate D-mannosyltransferase (uterus)
   dolichyl phosphate(2-) + GDP-alpha-D-mannose(2-) + H+ => dolichyl D-mannosyl phosphate + GDP(3-)  (cytoplasm)

10. dolichol-phosphate mannose flippase (liver)
   dolichyl D-mannosyl phosphate [cytoplasm] => dolichyl D-mannosyl phosphate [endoplasmic reticulum]

11. dolichyl-phosphate-mannose-glycolipid alpha-mannosyltransferase (uterus)
   dolichyl D-mannosyl phosphate + (alpha-D-mannosyl)(5)-beta-D-mannosyldiacetylchitobiosyldiphosphodolichol => dolichyl phosphate(2-) + 2 H+ + (alpha-D-mannosyl)(6)-beta-D-mannosyldiacetylchitobiosyldiphosphodolichol  (endoplasmic reticulum)

12. dolichyl-phosphate-mannose-glycolipid alpha-mannosyltransferase (uterus)
   dolichyl D-mannosyl phosphate + (alpha-D-mannosyl)(6)-beta-D-mannosyldiacetylchitobiosyldiphosphodolichol => dolichyl phosphate(2-) + 2 H+ + (alpha-D-mannosyl)(7)-beta-D-mannosyldiacetylchitobiosyldiphosphodolichol  (endoplasmic reticulum)

13. dolichyl-phosphate-mannose-glycolipid alpha-mannosyltransferase (uterus)
   dolichyl D-mannosyl phosphate + (alpha-D-mannosyl)(7)-beta-D-mannosyldiacetylchitobiosyldiphosphodolichol => dolichyl phosphate(2-) + 2 H+ + (alpha-D-mannosyl)(8)-beta-D-mannosyldiacetylchitobiosyldiphosphodolichol  (endoplasmic reticulum)

14. dolichyl-phosphate-glucose-glycolipid alpha-glucosyltransferase (uterus)
   dolichyl beta-D-glucosyl phosphate + (alpha-D-mannosyl)(8)-beta-D-mannosyldiacetylchitobiosyldiphosphodolichol => dolichyl phosphate(2-) + alpha-D-Glucosyl-(alpha-D-mannosyl)8-beta-D-mannosyl-diacetylchitobiosyldiphosphodolichol + 2 H+  (endoplasmic reticulum)

15. dolichyl-phosphate-glucose-glycolipid alpha-glucosyltransferase (uterus)
   dolichyl beta-D-glucosyl phosphate + alpha-D-Glucosyl-(alpha-D-mannosyl)8-beta-D-mannosyl-diacetylchitobiosyldiphosphodolichol => dolichyl phosphate(2-) + (alpha-D-Glucosyl)2-(alpha-D-mannosyl)8-beta-D-mannosyl-diacetylchitobiosyldiphosphodolichol + 2 H+  (endoplasmic reticulum)

16. dolichyl-phosphate-glucose-glycolipid alpha-glucosyltransferase (uterus)
   dolichyl beta-D-glucosyl phosphate + (alpha-D-Glucosyl)2-(alpha-D-mannosyl)8-beta-D-mannosyl-diacetylchitobiosyldiphosphodolichol => dolichyl phosphate(2-) + (alpha-D-Glucosyl)3-(alpha-D-mannosyl)8-beta-D-mannosyl-diacetylchitobiosyldiphosphodolichol + 2 H+  (endoplasmic reticulum)

17. Dolichyl-diphosphooligosaccharide:protein-L-asparagine oligopolysaccharidotransferase (uterus)
   protein-linked asparagine residue (N-glycosylation site) + (alpha-D-Glucosyl)3-(alpha-D-mannosyl)8-beta-D-mannosyl-diacetylchitobiosyldiphosphodolichol => dolichyl diphosphate + (alpha-D-Glucosyl)3-(alpha-D-mannosyl)8-beta-D-mannosyl-diacetylchitobiosyl-L-asparagine (protein)  (endoplasmic reticulum)

18. Dolichyl-diphosphate phosphohydrolase, human (uterus)
   dolichyl diphosphate + H2O => dolichyl phosphate(2-) + 4 H+ + phosphate  (endoplasmic reticulum)

19. mannosyl-oligosaccharide glucosidase, endoplasmic reticulum
   (alpha-D-Glucosyl)3-(alpha-D-mannosyl)8-beta-D-mannosyl-diacetylchitobiosyl-L-asparagine (protein) + H2O => (alpha-D-Glucosyl)2-(alpha-D-mannosyl)8-beta-D-mannosyl-diacetylchitobiosyl-L-asparagine (protein) + D-glucopyranose  (endoplasmic reticulum)
   Genes: HGNC:24862

20. mannosyl-oligosaccharide glucosidase, endoplasmic reticulum
   (alpha-D-Glucosyl)2-(alpha-D-mannosyl)8-beta-D-mannosyl-diacetylchitobiosyl-L-asparagine (protein) + H2O => (alpha-D-Glucosyl)-(alpha-D-mannosyl)8-beta-D-mannosyl-diacetylchitobiosyl-L-asparagine (protein) + D-glucopyranose  (endoplasmic reticulum)
   Genes: HGNC:4138 and HGNC:941

21. mannosyl-oligosaccharide glucosidase, endoplasmic reticulum
   (alpha-D-Glucosyl)-(alpha-D-mannosyl)8-beta-D-mannosyl-diacetylchitobiosyl-L-asparagine (protein) + H2O => D-glucopyranose + (alpha-D-mannosyl)8-beta-D-mannosyl-diacetylchitobiosyl-L-asparagine (protein)  (endoplasmic reticulum)
   Genes: HGNC:4138 and HGNC:941

22. mannosyl-oligosaccharide 1,2-alpha-mannosidase, endoplasmic reticulum
   H2O + (alpha-D-mannosyl)8-beta-D-mannosyl-diacetylchitobiosyl-L-asparagine (protein) => (alpha-D-mannosyl)7-beta-D-mannosyl-diacetylchitobiosyl-L-asparagine, isoform B (protein) + D-mannose  (endoplasmic reticulum)
   Genes: HGNC:6823

23. m7masnB transport from endoplasmic reticulum to Golgi apparatus
   (alpha-D-mannosyl)7-beta-D-mannosyl-diacetylchitobiosyl-L-asparagine, isoform B (protein) [endoplasmic reticulum] => (alpha-D-mannosyl)7-beta-D-mannosyl-diacetylchitobiosyl-L-asparagine, isoform B (protein) [Golgi apparatus]

24. mannosyl-oligosaccharide 1,2-alpha-mannosidase, Golgi apparatus
   H2O + (alpha-D-mannosyl)7-beta-D-mannosyl-diacetylchitobiosyl-L-asparagine, isoform B (protein) => (alpha-D-mannosyl)6-beta-D-mannosyl-diacetylchitobiosyl-L-asparagine (protein) + D-mannose  (Golgi apparatus)
   Genes: HGNC:19080 or HGNC:6821 or HGNC:6822

25. mannosyl-oligosaccharide 1,2-alpha-mannosidase, Golgi apparatus
   H2O + (alpha-D-mannosyl)6-beta-D-mannosyl-diacetylchitobiosyl-L-asparagine (protein) => (alpha-D-mannosyl)5-beta-D-mannosyl-diacetylchitobiosyl-L-asparagine (protein) + D-mannose  (Golgi apparatus)
   Genes: HGNC:19080 or HGNC:6821 or HGNC:6822

26. mannosyl-oligosaccharide 1,2-alpha-mannosidase, Golgi apparatus
   H2O + (alpha-D-mannosyl)5-beta-D-mannosyl-diacetylchitobiosyl-L-asparagine (protein) => (alpha-D-mannosyl)4-beta-D-mannosyl-diacetylchitobiosyl-L-asparagine (protein) + D-mannose  (Golgi apparatus)
   Genes: HGNC:19080 or HGNC:6821 or HGNC:6822

27. alpha-1,3-mannosyl-glycoprotein 2-beta-N-acetylglucosaminyltransferase
   (alpha-D-mannosyl)4-beta-D-mannosyl-diacetylchitobiosyl-L-asparagine (protein) + UDP-N-acetyl-alpha-D-glucosamine(2-) => H+ + (N-acetyl-D-glucosaminyl-(alpha-D-mannosyl)4-beta-D-mannosyl-diacetylchitobiosyl)-L-asparagine (protein) + UDP(3-)  (Golgi apparatus)
   Genes: HGNC:7044

28. mannosyl-oligosaccharide 1,3-1,6-alpha-mannosidase
   2 H2O + (N-acetyl-D-glucosaminyl-(alpha-D-mannosyl)4-beta-D-mannosyl-diacetylchitobiosyl)-L-asparagine (protein) => 2 D-mannose + (N-acetyl-D-glucosaminyl-(alpha-D-mannosyl)2-beta-D-mannosyl-diacetylchitobiosyl)-L-asparagine (protein)  (Golgi apparatus)
   Genes: HGNC:6824 or HGNC:6825

29. alpha-1,6-mannosyl-glycoprotein 2-beta-N-acetylglucosaminyltransferase
   (N-acetyl-D-glucosaminyl-(alpha-D-mannosyl)2-beta-D-mannosyl-diacetylchitobiosyl)-L-asparagine (protein) + UDP-N-acetyl-alpha-D-glucosamine(2-) => H+ + ((N-acetyl-D-glucosaminyl)2-(alpha-D-mannosyl)2-beta-D-mannosyl-diacetylchitobiosyl)-L-asparagine (protein) + UDP(3-)  (Golgi apparatus)
   Genes: HGNC:7045

30. glycoprotein 6-alpha-L-fucosyltransferase
   GDP-L-fucose(2-) + H2O + ((N-acetyl-D-glucosaminyl)2-(alpha-D-mannosyl)2-beta-D-mannosyl-diacetylchitobiosyl)-L-asparagine (protein) => N(4)-{N-acetyl-beta-D-glucosaminyl-(1->2)-alpha-D-mannosyl-(1->3)-[N-acetyl-beta-D-glucosaminyl-(1->2)-alpha-D-mannosyl-(1->6)]-beta-D-mannosyl-(1->4)-N-acetyl-beta-D-glucosaminyl-(1->4)-[alpha-L-fucosyl-(1->6)]-N-acetyl-beta-D-glucosaminyl}-L-asparagine + GDP(3-) + H+  (Golgi apparatus)
   Genes: HGNC:4019

31. beta-N-acetylglucosaminylglycopeptide beta-1,4-galactosyltransferase
   N(4)-{N-acetyl-beta-D-glucosaminyl-(1->2)-alpha-D-mannosyl-(1->3)-[N-acetyl-beta-D-glucosaminyl-(1->2)-alpha-D-mannosyl-(1->6)]-beta-D-mannosyl-(1->4)-N-acetyl-beta-D-glucosaminyl-(1->4)-[alpha-L-fucosyl-(1->6)]-N-acetyl-beta-D-glucosaminyl}-L-asparagine + 2 UDP-D-galactose(2-) => H2O + 2 H+ + {[galactosyl-(1,4)-N-Acetyl-glucosaminyl-(1,2)-mannosyl-(1,3)-],[N-acetyl-glucosaminyl-(1,2)-mannosyl-(1,6)-]mannosyl-(1,4)-N-acetyl-glucosaminyl-(1,4)-[fucosyl-(1,6)]-N-acetyl-glucosaminyl}asparagine + 2 UDP(3-)  (Golgi apparatus)
   Genes: HGNC:924 or HGNC:925 or HGNC:926 or HGNC:928

32. beta-galactoside alpha-2,6-sialyltransferase
   2 CMP-N-acetyl-beta-neuraminate(2-) + {[galactosyl-(1,4)-N-Acetyl-glucosaminyl-(1,2)-mannosyl-(1,3)-],[N-acetyl-glucosaminyl-(1,2)-mannosyl-(1,6)-]mannosyl-(1,4)-N-acetyl-glucosaminyl-(1,4)-[fucosyl-(1,6)]-N-acetyl-glucosaminyl}asparagine => 2 CMP(2-) + 2 H+ + PA6  (Golgi apparatus)
   Genes: HGNC:10860

33. beta-1,4-mannosyl-glycoprotein 4-beta-N-acetylglucosaminyltransferase
   ((N-acetyl-D-glucosaminyl)2-(alpha-D-mannosyl)2-beta-D-mannosyl-diacetylchitobiosyl)-L-asparagine (protein) + UDP-N-acetyl-alpha-D-glucosamine(2-) => H+ + N-Acetyl-beta-D-glucosaminyl-1,2-alpha-D-mannosyl-1,3-(N-acetyl-beta-D-glucosaminyl-1,2-alpha-D-mannosyl-1,6)-(N-acetyl-beta-D-glucosaminyl-1,4)-beta-D-mannosyl-1,4-N-acetyl-beta-D-glucosaminyl-R + UDP(3-)  (Golgi apparatus)
   Genes: HGNC:7046

34. mannosyl-oligosaccharide 1,2-alpha-mannosidase, Golgi apparatus
   H2O + (alpha-D-mannosyl)7-beta-D-mannosyl-diacetylchitobiosyl-L-asparagine, isoform B (protein) => (alpha-D-mannosyl)6-beta-D-mannosyl-diacetylchitobiosyl-L-asparagine (protein) + D-mannose  (Golgi apparatus)
   Genes: HGNC:19080 or HGNC:6821 or HGNC:6822

35. mannosyl-oligosaccharide 1,2-alpha-mannosidase, Golgi apparatus
   H2O + (alpha-D-mannosyl)6-beta-D-mannosyl-diacetylchitobiosyl-L-asparagine (protein) => (alpha-D-mannosyl)5-beta-D-mannosyl-diacetylchitobiosyl-L-asparagine (protein) + D-mannose  (Golgi apparatus)
   Genes: HGNC:19080 or HGNC:6821 or HGNC:6822

36. mannosyl-oligosaccharide 1,2-alpha-mannosidase, Golgi apparatus
   H2O + (alpha-D-mannosyl)6-beta-D-mannosyl-diacetylchitobiosyl-L-asparagine (protein) => (alpha-D-mannosyl)5-beta-D-mannosyl-diacetylchitobiosyl-L-asparagine (protein) + D-mannose  (Golgi apparatus)
   Genes: HGNC:19080 or HGNC:6821 or HGNC:6822

37. mannosyl-oligosaccharide 1,2-alpha-mannosidase, Golgi apparatus
   H2O + (alpha-D-mannosyl)5-beta-D-mannosyl-diacetylchitobiosyl-L-asparagine (protein) => (alpha-D-mannosyl)4-beta-D-mannosyl-diacetylchitobiosyl-L-asparagine (protein) + D-mannose  (Golgi apparatus)
   Genes: HGNC:19080 or HGNC:6821 or HGNC:6822

38. m8masn transport from ER to Golgi apparatus
   (alpha-D-mannosyl)8-beta-D-mannosyl-diacetylchitobiosyl-L-asparagine (protein) [endoplasmic reticulum] => (alpha-D-mannosyl)8-beta-D-mannosyl-diacetylchitobiosyl-L-asparagine (protein) [Golgi apparatus]

39. mannosyl-oligosaccharide 1,2-alpha-mannosidase, Golgi apparatus
   H2O + (alpha-D-mannosyl)8-beta-D-mannosyl-diacetylchitobiosyl-L-asparagine (protein) => (alpha-D-mannosyl)7-beta-D-mannosyl-diacetylchitobiosyl-L-asparagine, isoform A (protein) + D-mannose  (Golgi apparatus)
   Genes: HGNC:19080 or HGNC:6821 or HGNC:6822

40. mannosyl-oligosaccharide 1,2-alpha-mannosidase, Golgi apparatus
   H2O + (alpha-D-mannosyl)7-beta-D-mannosyl-diacetylchitobiosyl-L-asparagine, isoform A (protein) => (alpha-D-mannosyl)6-beta-D-mannosyl-diacetylchitobiosyl-L-asparagine (protein) + D-mannose  (Golgi apparatus)
   Genes: HGNC:19080

41. mannosyl-oligosaccharide 1,2-alpha-mannosidase, Golgi apparatus
   H2O + (alpha-D-mannosyl)6-beta-D-mannosyl-diacetylchitobiosyl-L-asparagine (protein) => (alpha-D-mannosyl)5-beta-D-mannosyl-diacetylchitobiosyl-L-asparagine (protein) + D-mannose  (Golgi apparatus)
   Genes: HGNC:19080

42. mannosyl-oligosaccharide 1,2-alpha-mannosidase, Golgi apparatus
   H2O + (alpha-D-mannosyl)5-beta-D-mannosyl-diacetylchitobiosyl-L-asparagine (protein) => (alpha-D-mannosyl)4-beta-D-mannosyl-diacetylchitobiosyl-L-asparagine (protein) + D-mannose  (Golgi apparatus)
   Genes: HGNC:19080 or HGNC:6821 or HGNC:6822

43. mannosyl-oligosaccharide 1,2-alpha-mannosidase, Golgi apparatus
   H2O + (alpha-D-mannosyl)8-beta-D-mannosyl-diacetylchitobiosyl-L-asparagine (protein) => (alpha-D-mannosyl)7-beta-D-mannosyl-diacetylchitobiosyl-L-asparagine, isoform C (protein) + D-mannose  (Golgi apparatus)
   Genes: HGNC:19080 or HGNC:6821 or HGNC:6822

44. mannosyl-oligosaccharide 1,2-alpha-mannosidase, Golgi apparatus
   H2O + (alpha-D-mannosyl)7-beta-D-mannosyl-diacetylchitobiosyl-L-asparagine, isoform C (protein) => (alpha-D-mannosyl)6-beta-D-mannosyl-diacetylchitobiosyl-L-asparagine (protein) + D-mannose  (Golgi apparatus)
   Genes: HGNC:19080 or HGNC:6821 or HGNC:6822

45. mannosyl-oligosaccharide 1,2-alpha-mannosidase, Golgi apparatus
   H2O + (alpha-D-mannosyl)6-beta-D-mannosyl-diacetylchitobiosyl-L-asparagine (protein) => (alpha-D-mannosyl)5-beta-D-mannosyl-diacetylchitobiosyl-L-asparagine (protein) + D-mannose  (Golgi apparatus)
   Genes: HGNC:19080 or HGNC:6821 or HGNC:6822

46. UDP-GlcNAc:dolichol-phosphate GlcNAc phosphotransferase (uterus)
   dolichyl phosphate(2-) + 2 H+ + UDP-N-acetyl-alpha-D-glucosamine(2-) => N-acetyl-D-glucosaminyldiphosphodolichol + UMP(2-)  (cytoplasm)

47. UDP-GlcNAc:N-acetyl-D-glucosaminyl diphosphodolichol N-acetyl-D-glucosaminyltransferase (uterus)
   N-acetyl-D-glucosaminyldiphosphodolichol + UDP-N-acetyl-alpha-D-glucosamine(2-) => N,N'-diacetylchitobiosyldiphosphodolichol + H+ + UDP(3-)  (cytoplasm)

48. UDPglucose:dolichyl-phosphate beta-D-glucosyltransferase (uterus)
   dolichyl phosphate(2-) + H+ + UDP-D-glucose(2-) => dolichyl beta-D-glucosyl phosphate + UDP(3-)  (cytoplasm)

49. Dolichyl beta-D-glucosyl phosphate flippase (liver)
   dolichyl beta-D-glucosyl phosphate [cytoplasm] => dolichyl beta-D-glucosyl phosphate [endoplasmic reticulum]